Chloroalkane and chloroalkene degradation - Streptococcus pyogenes MGAS9429 (serotype M12)
KEGG pathway spk00625
Organism: Streptococcus pyogenes MGAS9429 (serotype M12) (Prokaryotes > Bacteria > Bacilli > Streptococcus)
Projected from a reference pathway through KEGG orthologs, so not all of it need apply to this organism.
Class: Metabolism > Xenobiotics biodegradation and metabolism

Reactions
trans-3-Chloro-2-propene-1-ol => trans-3-Chloroallyl aldehyde. trans-3-Chloro-2-propene-1-ol + NAD+ <=> trans-3-Chloroallyl aldehyde + NADH + H+ (R05233, EC 1.1.1.1). Catalysed by acetaldehyde dehydrogenase / alcohol dehydrogenase: adh2 (MGAS9429_Spy0040); alcohol dehydrogenase, propanol-preferring: adhA (MGAS9429_Spy0041).
cis-3-Chloro-2-propene-1-ol => cis-3-Chloroallyl aldehyde. cis-3-Chloro-2-propene-1-ol + NAD+ <=> cis-3-Chloroallyl aldehyde + NADH + H+ (R05234, EC 1.1.1.1). Catalysed by acetaldehyde dehydrogenase / alcohol dehydrogenase: adh2; alcohol dehydrogenase, propanol-preferring: adhA.
